A KEGG organism pathway
Organism: Malurus melanocephalus (red-backed fairy wren) (Eukaryotes > Animals > Birds > Passeriformes) (part 6 of 13)
Genes are placed on KEGG's reference pathway by orthology. The organism may not use every step.

[Reaction sequence 89 (genes listed for only part of it)]
- Alternative to steps 4-5: 5'-Methylthioadenosine <=> S-Methyl-5-thio-D-ribose 1-phosphate. 5'-Methylthioadenosine + Orthophosphate <=> Adenine + S-Methyl-5-thio-D-ribose 1-phosphate (R01402, EC 2.4.2.28). Catalysed by 5'-methylthioadenosine phosphorylase: MTAP (130577592); purine-nucleoside/S-methyl-5'-thioadenosine phosphorylase / adenosine deaminase: LACC1.
6) S-Methyl-5-thio-D-ribose 1-phosphate <=> S-Methyl-5-thio-D-ribulose 1-phosphate. Reaction R04420. No gene is listed for this step.
7) S-Methyl-5-thio-D-ribulose 1-phosphate <=> 2,3-Diketo-5-methylthiopentyl-1-phosphate. S-Methyl-5-thio-D-ribulose 1-phosphate <=> 2,3-Diketo-5-methylthiopentyl-1-phosphate + H2O (R07392, EC 4.2.1.109). Catalysed by methylthioribulose-1-phosphate dehydratase: APIP (130576665).
8) 2,3-Diketo-5-methylthiopentyl-1-phosphate <=> 2-Hydroxy-3-keto-5-methylthiopentenyl-1-phosphate. Reaction R07393. No gene is listed for this step.
9) 2-Hydroxy-3-keto-5-methylthiopentenyl-1-phosphate <=> 1,2-Dihydroxy-5-(methylthio)pent-1-en-3-one. Reaction R07394. No gene is listed for this step.
- Alternative to steps 8-9: 2,3-Diketo-5-methylthiopentyl-1-phosphate <=> 1,2-Dihydroxy-5-(methylthio)pent-1-en-3-one. 2,3-Diketo-5-methylthiopentyl-1-phosphate + H2O <=> 1,2-Dihydroxy-5-(methylthio)pent-1-en-3-one + Orthophosphate (R07395, EC 3.1.3.77). Catalysed by enolase-phosphatase E1: ENOPH1 (130584101).
10) 1,2-Dihydroxy-5-(methylthio)pent-1-en-3-one <=> 4-Methylthio-2-oxobutanoic acid. 1,2-Dihydroxy-5-(methylthio)pent-1-en-3-one + Oxygen <=> 4-Methylthio-2-oxobutanoic acid + Formate (R07364, EC 1.13.11.54). Catalysed by 1,2-dihydroxy-3-keto-5-methylthiopentene dioxygenase: ADI1 (130576830).
11) 4-Methylthio-2-oxobutanoic acid <=> L-Methionine. 4-Methylthio-2-oxobutanoic acid + L-Glutamate <=> L-Methionine + 2-Oxoglutarate (R07396, EC 2.6.1.5). Catalysed by tyrosine aminotransferase: TAT.

[Reaction sequence 90 (genes listed for only part of it)]
1) L-Glutamate <=> L-Glutamyl-tRNA(Glu). tRNA(Glu) + L-Glutamate + ATP <=> L-Glutamyl-tRNA(Glu) + Diphosphate + AMP (R05578, EC 6.1.1.17). Catalysed by glutamyl-tRNA synthetase: EARS2 (130576478); bifunctional glutamyl/prolyl-tRNA synthetase: EPRS1 (130585812).
2) L-Glutamyl-tRNA(Glu) <=> (S)-4-Amino-5-oxopentanoate. Reaction R04109. No gene is listed for this step.
3) (S)-4-Amino-5-oxopentanoate <=> 5-Aminolevulinate. Reaction R02272. No gene is listed for this step.
4) 5-Aminolevulinate <=> Porphobilinogen. 2 5-Aminolevulinate <=> Porphobilinogen + 2 H2O (R00036, EC 4.2.1.24). Catalysed by porphobilinogen synthase: ALAD (130584748).
5) Porphobilinogen <=> Hydroxymethylbilane. 4 Porphobilinogen + H2O <=> Hydroxymethylbilane + 4 Ammonia (R00084, EC 2.5.1.61). Catalysed by hydroxymethylbilane synthase: HMBS (130581093).
6) Hydroxymethylbilane <=> Uroporphyrinogen III. Hydroxymethylbilane <=> Uroporphyrinogen III + H2O (R03165, EC 4.2.1.75). Catalysed by uroporphyrinogen-III synthase: UROS (130580741).
7) Uroporphyrinogen III <=> Coproporphyrinogen III. Uroporphyrinogen III <=> Coproporphyrinogen III + 4 CO2 (R03197, EC 4.1.1.37). Catalysed by uroporphyrinogen decarboxylase: UROD (130589301).
8) Coproporphyrinogen III <=> Protoporphyrinogen IX. Coproporphyrinogen III + Oxygen <=> Protoporphyrinogen IX + 2 CO2 + 2 H2O (R03220, EC 1.3.3.3). Catalysed by coproporphyrinogen III oxidase: CPOX (130572459).
9) Protoporphyrinogen IX <=> Protoporphyrin. Reaction R03222 or R09489 or R12605. No gene is listed for this step.
10) Protoporphyrin <=> Heme. Protoporphyrin + Fe2+ <=> Heme + 2 H+ (R00310, EC 4.98.1.1). Catalysed by protoporphyrin/coproporphyrin ferrochelatase: FECH (130583864).

[Reaction sequence 91 (genes listed for only part of it)]
1) L-Tryptophan <=> L-Formylkynurenine. Reaction R00678 (TDO2, IDO2), as in step 1 of reaction sequence 18.
2) L-Formylkynurenine <=> L-Kynurenine. Reaction R01959 (AFMID), as in step 2 of reaction sequence 18.
3) L-Kynurenine <=> 3-Hydroxy-L-kynurenine. Reaction R01960 (KMO), as in step 3 of reaction sequence 18.
4) 3-Hydroxy-L-kynurenine <=> 3-Hydroxyanthranilate. Reaction R02668 (KYNU), as in step 4 of reaction sequence 18.
5) 3-Hydroxyanthranilate <=> 2-Amino-3-carboxymuconate semialdehyde. Reaction R02665 (HAAO), as in step 5 of reaction sequence 18.
6) 2-Amino-3-carboxymuconate semialdehyde <=> Quinolinate. Quinolinate + H2O <=> 2-Amino-3-carboxymuconate semialdehyde (R04293). Non-enzymatic.
7) Quinolinate <=> Nicotinate D-ribonucleotide. Reaction R03348. No gene is listed for this step.
8) Nicotinate D-ribonucleotide <=> Deamino-NAD+. ATP + Nicotinate D-ribonucleotide <=> Diphosphate + Deamino-NAD+ (R03005, EC 2.7.7.1, 2.7.7.18). Catalysed by nicotinamide mononucleotide adenylyltransferase: NMNAT1 (130579288), NMNAT3 (130580150), NMNAT2 (130581554).
9) Deamino-NAD+ <=> NAD+. ATP + Deamino-NAD+ + L-Glutamine + H2O <=> AMP + Diphosphate + NAD+ + L-Glutamate (R00257, EC 6.3.5.1). Catalysed by NAD+ synthase (glutamine-hydrolysing): NADSYN1 (130585862).

[Reaction sequence 92 (genes listed for only part of it)]
1) Propanoyl-CoA <=> Propenoyl-CoA. Electron-transferring flavoprotein + Propanoyl-CoA <=> Reduced electron-transferring flavoprotein + Propenoyl-CoA (R04432, EC 1.3.8.1). Catalysed by butyryl-CoA dehydrogenase: ACADS. Alternatively: Propanoyl-CoA + Oxygen <=> Propenoyl-CoA + Hydrogen peroxide (R12356, EC 1.3.3.6). Catalysed by acyl-CoA oxidase: ACOX3, ACOX1.
2) Propenoyl-CoA <=> 3-Hydroxypropionyl-CoA. 3-Hydroxypropionyl-CoA <=> Propenoyl-CoA + H2O (R03045, EC 4.2.1.17). Catalysed by enoyl-CoA hydratase: ECHS1; enoyl-CoA hydratase / 3-hydroxyacyl-CoA dehydrogenase / 3,2-trans-enoyl-CoA isomerase: EHHADH; enoyl-CoA hydratase / long-chain 3-hydroxyacyl-CoA dehydrogenase: HADHA.
3) 3-Hydroxypropionyl-CoA <=> 3-Hydroxypropanoate. 3-Hydroxypropanoate + CoA <=> 3-Hydroxypropionyl-CoA + H2O (R03158, EC 3.1.2.4). Catalysed by 3-hydroxyisobutyryl-CoA hydrolase: HIBCH (130578190).
4) 3-Hydroxypropanoate <=> 3-Oxopropanoate. Reaction R01608. No gene is listed for this step.
5) 3-Oxopropanoate <=> Acetyl-CoA. 3-Oxopropanoate + CoA + NAD+ <=> Acetyl-CoA + CO2 + NADH + H+ (R00705, EC 1.2.1.18, 1.2.1.27). Catalysed by malonate-semialdehyde dehydrogenase (acetylating) / methylmalonate-semialdehyde dehydrogenase: ALDH6A1 (130576124). Alternatively: 3-Oxopropanoate + CoA + NADP+ <=> Acetyl-CoA + CO2 + NADPH + H+ (R00706, EC 1.2.1.18). Catalysed by malonate-semialdehyde dehydrogenase (acetylating) / methylmalonate-semialdehyde dehydrogenase: ALDH6A1.

[Reaction sequence 93 (genes listed for only part of it)]
1) [Protein]-L-serine + UDP-N-acetyl-D-galactosamine <=> Tn antigen. UDP-N-acetyl-D-galactosamine + [Protein]-L-serine <=> UDP + Tn antigen (R05907, EC 2.4.1.41). Catalysed by polypeptide N-acetylgalactosaminyltransferase: GALNT11 (130573149), GALNT16 (130574119), GALNT2 (130574905), GALNT9 (130575297), GALNT12 (130575520), GALNT1 (130576396), GALNT3 (130576813), GALNT14 (130578658), GALNTL6 (130579461), GALNT7 (130579465), GALNT15 (130580129), GALNT17 (130580249), GALNT10 (130582303), GALNT4 (130582441), GALNT18 (130582980), 130587867.
2) Tn antigen <=> Thomsen-Friedenreich antigen. UDP-D-galactose + Tn antigen <=> UDP + Thomsen-Friedenreich antigen (R05908, EC 2.4.1.122). Catalysed by glycoprotein-N-acetylgalactosamine 3-beta-galactosyltransferase: C1GALT1 (130576207); C1GALT1-specific chaperone 1: C1GALT1C1 (130573303).
3) Thomsen-Friedenreich antigen <=> (Gal)1 (GalNAc)1 (GlcNAc)1 (Ser/Thr)1. UDP-N-acetyl-D-glucosamine + Thomsen-Friedenreich antigen <=> UDP + G00025 (R05912, EC 2.4.1.102). Catalysed by beta-1,3-galactosyl-O-glycosyl-glycoprotein beta-1,6-N-acetylglucosaminyltransferase: GCNT1 (130573243); N-acetylglucosaminyltransferase 3, mucin type: 130583257; beta-1,6-N-acetylglucosaminyltransferase 4: GCNT4 (130572248).
4) From the product of step 1: Tn antigen <=> (GalNAc)1 (GlcNAc)1 (Ser/Thr)1. Reaction R05909. No gene is listed for this step.
5) (GalNAc)1 (GlcNAc)1 (Ser/Thr)1 <=> (GalNAc)1 (GlcNAc)2 (Ser/Thr)1. UDP-N-acetyl-D-glucosamine + G00028 <=> UDP + G00029 (R05915, EC 2.4.1.148). Catalysed by N-acetylglucosaminyltransferase 3, mucin type: 130583257.
6) From the product of step 1: Tn antigen <=> (GalNAc)1 (GlcNAc)1 (Ser/Thr)1. UDP-N-acetyl-D-glucosamine + Tn antigen <=> UDP + G00031 (R05910, EC 2.4.1.102). Catalysed by beta-1,3-galactosyl-O-glycosyl-glycoprotein beta-1,6-N-acetylglucosaminyltransferase: GCNT1.

[Reaction sequence 94 (genes listed for only part of it)]
1) Pregnenolone <=> 17alpha-Hydroxypregnenolone. Reaction R03783 (130581524), as in step 1 of reaction sequence 20.
2) 17alpha-Hydroxypregnenolone <=> 17alpha-Hydroxyprogesterone. 17alpha-Hydroxypregnenolone + NAD+ <=> 17alpha-Hydroxyprogesterone + NADH + H+ (R03327, EC 1.1.1.145, 5.3.3.1). Catalysed by 3beta-hydroxy-Delta5-steroid dehydrogenase / steroid Delta-isomerase: 130582277.
3) 17alpha-Hydroxyprogesterone <=> 5alpha-Pregnan-17alpha-ol-3,20-dione. 5alpha-Pregnan-17alpha-ol-3,20-dione + NADP+ <=> 17alpha-Hydroxyprogesterone + NADPH + H+ (R13215, EC 1.3.1.22). Catalysed by 3-oxo-5-alpha-steroid 4-dehydrogenase 1: SRD5A1.
4) 5alpha-Pregnan-17alpha-ol-3,20-dione <=> 5alpha-Pregnane-3alpha,17alpha-diol-20-one. Reaction R13216 or R13217. No gene is listed for this step.
5) 5alpha-Pregnane-3alpha,17alpha-diol-20-one <=> Androsterone. 5alpha-Pregnane-3alpha,17alpha-diol-20-one + [Reduced NADPH---hemoprotein reductase] + Oxygen <=> Androsterone + Acetate + [Oxidized NADPH---hemoprotein reductase] + H2O (R13218, EC 1.14.14.32). Catalysed by steroid 17alpha-monooxygenase / 17alpha-hydroxyprogesterone deacetylase: 130581524.
6) Androsterone <=> Androstan-3alpha,17beta-diol. Androstan-3alpha,17beta-diol + NAD+ <=> Androsterone + NADH + H+ (R13039, EC 1.1.1.-). Catalysed by hydroxysteroid 17beta dehydrogenase 11: 130575370.
7) Androstan-3alpha,17beta-diol <=> Dihydrotestosterone. Reaction R04330 or R08963. No gene is listed for this step.

[Reaction sequence 95 (genes listed for only part of it)]
1) Progesterone <=> 17alpha-Hydroxyprogesterone. Progesterone + [Reduced NADPH---hemoprotein reductase] + Oxygen <=> 17alpha-Hydroxyprogesterone + [Oxidized NADPH---hemoprotein reductase] + H2O (R02211, EC 1.14.14.19). Catalysed by steroid 17alpha-monooxygenase / 17alpha-hydroxyprogesterone deacetylase: 130581524.
2) 17alpha-Hydroxyprogesterone <=> 11-Deoxycortisol. 17alpha-Hydroxyprogesterone + [Reduced NADPH---hemoprotein reductase] + Oxygen <=> 11-Deoxycortisol + [Oxidized NADPH---hemoprotein reductase] + H2O (R03326, EC 1.14.14.16). Catalysed by steroid 21-monooxygenase: 130588046.
3) 11-Deoxycortisol <=> Cortisol. Reaction R02843. No gene is listed for this step.
4) Cortisol <=> Cortisone. Cortisol + NAD+ <=> Cortisone + NADH + H+ (R02834, EC 1.1.1.-). Catalysed by corticosteroid 11-beta-dehydrogenase isozyme 2: HSD11B2 (130579561). Alternatively: Cortisol + NADP+ <=> Cortisone + NADPH + H+ (R02836, EC 1.1.1.146). Catalysed by corticosteroid 11-beta-dehydrogenase isozyme 1: HSD11B1L (130580221), HSD11B1 (130586634).

[Reaction sequence 96 (genes listed for only part of it)]
1) L-Tyrosine <=> 3,4-Dihydroxy-L-phenylalanine. L-Tyrosine + Oxygen <=> 3,4-Dihydroxy-L-phenylalanine + H2O (R00731, EC 1.14.18.1). Catalysed by tyrosinase: TYR (130577944). Alternatively: Tetrahydrobiopterin + L-Tyrosine + Oxygen <=> 3,4-Dihydroxy-L-phenylalanine + Dihydrobiopterin + H2O (R01815, EC 1.14.16.2). Catalysed by tyrosine 3-monooxygenase: TH (130577050).
2) 3,4-Dihydroxy-L-phenylalanine <=> Dopamine. 3,4-Dihydroxy-L-phenylalanine <=> Dopamine + CO2 (R02080, EC 4.1.1.28). Catalysed by aromatic-L-amino-acid/L-tryptophan decarboxylase: DDC.
3) Dopamine <=> L-Noradrenaline. Dopamine + 2 Ascorbate + Oxygen <=> L-Noradrenaline + 2 Monodehydroascorbate + H2O (R02535, EC 1.14.17.1). Catalysed by dopamine beta-monooxygenase: DBH (130576690).
4) L-Noradrenaline <=> L-Adrenaline. Reaction R02533. No gene is listed for this step.

[Reaction sequence 97]
1) Octanoyl-[acp] <=> [Lipoyl-carrier protein E2]-N6-octanoyl-L-lysine. Octanoyl-[acp] + Lipoyl-carrier protein E2 <=> [Lipoyl-carrier protein E2]-N6-octanoyl-L-lysine + Acyl-carrier protein (R12427, EC 2.3.1.181). Catalysed by lipoyltransferase 1: LIPT1.
2) [Lipoyl-carrier protein E2]-N6-octanoyl-L-lysine <=> Enzyme N6-(dihydrolipoyl)lysine. [Lipoyl-carrier protein E2]-N6-octanoyl-L-lysine + [Fe-S] cluster scaffold protein carrying a [4Fe-4S]2+ cluster + 2 S-Adenosyl-L-methionine + 2 Reduced [2Fe-2S] ferredoxin + 8 H+ <=> Enzyme N6-(dihydrolipoyl)lysine + [Fe-S] cluster scaffold protein + 2 Hydrogen sulfide + 4 Fe2+ + 2 L-Methionine + 2 5'-Deoxyadenosine + 2 Oxidized [2Fe-2S] ferredoxin (R12423, EC 2.8.1.8). Catalysed by lipoyl synthase: LIAS.
3) From the substrate of step 1: Octanoyl-[acp] <=> [Glycine cleavage system H]-N6-octanoyl-L-lysine. Reaction R12428 (LIPT2), as in step 1 of reaction sequence 69.
4) [Glycine cleavage system H]-N6-octanoyl-L-lysine <=> Dihydrolipoylprotein. Reaction R12424 (LIAS), as in step 2 of reaction sequence 69.

[Reaction sequence 98 (genes listed for only part of it)]
1) Betaine <=> N,N-Dimethylglycine. Reaction R13016. No gene is listed for this step.
2) N,N-Dimethylglycine <=> Sarcosine. Reaction R01565 (DMGDH), as in step 2 of reaction sequence 70.
3) Sarcosine <=> Glycine. Sarcosine + H2O + Oxygen <=> Glycine + Formaldehyde + Hydrogen peroxide (R00610, EC 1.5.3.1). Catalysed by sarcosine oxidase / L-pipecolate oxidase: PIPOX (130576974).
4) Glycine <=> L-Serine. Reaction R00945 (SHMT1, SHMT2, 130587365), as in step 1 of reaction sequence 29.
5) L-Serine <=> Pyruvate. L-Serine <=> Pyruvate + Ammonia (R00220, EC 4.3.1.17, 4.3.1.19). Catalysed by threonine dehydratase: 130573056; L-serine/L-threonine ammonia-lyase: SDSL (130578249).

[Reaction sequence 99 (genes listed for only part of it)]
1) 1D-myo-Inositol 1,3,4,5-tetrakisphosphate <=> 1D-myo-Inositol 1,3,4-trisphosphate. 1D-myo-Inositol 1,3,4,5-tetrakisphosphate + H2O <=> 1D-myo-Inositol 1,3,4-trisphosphate + Orthophosphate (R03430, EC 3.1.3.56). Catalysed by inositol polyphosphate 5-phosphatase INPP5A: INPP5A (130584245); inositol polyphosphate 5-phosphatase INPP5J/K: INPP5K (130582681), INPP5J (130587139).
2) 1D-myo-Inositol 1,3,4-trisphosphate <=> D-myo-Inositol 3,4-bisphosphate. Reaction R03427. No gene is listed for this step.
3) D-myo-Inositol 3,4-bisphosphate <=> 1D-myo-Inositol 3-phosphate. D-myo-Inositol 3,4-bisphosphate + H2O <=> 1D-myo-Inositol 3-phosphate + Orthophosphate (R04372, EC 3.1.3.66). Catalysed by inositol polyphosphate-4-phosphatase: INPP4A (130582655), 130583799.
4) 1D-myo-Inositol 3-phosphate <=> myo-Inositol. 1D-myo-Inositol 3-phosphate + H2O <=> myo-Inositol + Orthophosphate (R01187, EC 3.1.3.25). Catalysed by myo-inositol-1(or 4)-monophosphatase: IMPA2 (130575198), IMPA1 (130575873).

[Reaction sequence 100 (genes listed for only part of it)]
1) [Protein]-L-serine <=> (Xyl)1 (Ser)1. UDP-D-xylose + [Protein]-L-serine <=> UDP + G00154 (R05925, EC 2.4.2.26). Catalysed by protein xylosyltransferase: XYLT2 (130581330), XYLT1 (130584634).
2) (Xyl)1 (Ser)1 <=> (Gal)1 (Xyl)1 (Ser)1. UDP-D-galactose + G00154 <=> UDP + G00155 (R05926, EC 2.4.1.133). Catalysed by xylosylprotein 4-beta-galactosyltransferase: B4GALT7 (130580801).
3) (Gal)1 (Xyl)1 (Ser)1 <=> (Gal)2 (Xyl)1 (Ser)1. UDP-D-galactose + G00155 <=> UDP + G00156 (R05927, EC 2.4.1.134). Catalysed by galactosylxylosylprotein 3-beta-galactosyltransferase: B3GALT6 (130588631).
4) (Gal)2 (Xyl)1 (Ser)1 <=> (Gal)2 (GlcA)1 (Xyl)1 (Ser)1. Reaction R05928. No gene is listed for this step.

[Reaction sequence 101 (genes listed for only part of it)]
1) (Glc)3 (GlcNAc)2 (Man)9 (Asn)1 <=> (Glc)2 (GlcNAc)2 (Man)9 (Asn)1. H2O + G00009 <=> beta-D-Glucose + G00171 (R05979, EC 3.2.1.106). Catalysed by mannosyl-oligosaccharide glucosidase: MOGS (130575451).
2) (Glc)2 (GlcNAc)2 (Man)9 (Asn)1 <=> (Glc)1 (GlcNAc)2 (Man)9 (Asn)1. Reaction R05980. No gene is listed for this step.
3) (Glc)1 (GlcNAc)2 (Man)9 (Asn)1 <=> (GlcNAc)2 (Man)9 (Asn)1. Reaction R05981. No gene is listed for this step.
4) (GlcNAc)2 (Man)9 (Asn)1 <=> (GlcNAc)2 (Man)8 (Asn)1. H2O + G00011 <=> D-Mannose + G10694 (R06722, EC 3.2.1.209). Catalysed by endoplasmic reticulum Man9GlcNAc2 1,2-alpha-mannosidase: MAN1B1 (130584229).
5) (GlcNAc)2 (Man)8 (Asn)1 <=> (GlcNAc)2 (Man)5 (Asn)1. G10694 + 3 H2O <=> G00012 + 3 D-Mannose (R12479, EC 3.2.1.113). Catalysed by mannosyl-oligosaccharide alpha-1,2-mannosidase: MAN1A1 (130575221), MAN1A2 (130582286), MAN1C1 (130583289).

[Reaction sequence 102 (genes listed for only part of it)]
1) Cholic acid <=> Choloyl-CoA. Reaction R02794. No gene is listed for this step.
2) Choloyl-CoA <=> Taurocholate. Choloyl-CoA + Taurine <=> CoA + Taurocholate (R03720, EC 2.3.1.65). Catalysed by bile acid-CoA:amino acid N-acyltransferase: 130580050.
3) From the product of step 1: Choloyl-CoA <=> Glycocholate. Choloyl-CoA + Glycine <=> CoA + Glycocholate (R03718, EC 2.3.1.65). Catalysed by bile acid-CoA:amino acid N-acyltransferase: 130580050.

[Reaction sequence 103 (genes listed for only part of it)]
1) Phosphatidate <=> CDP-diacylglycerol. CTP + Phosphatidate <=> Diphosphate + CDP-diacylglycerol (R01799, EC 2.7.7.41). Catalysed by phosphatidate cytidylyltransferase: CDS1 (130575359), CDS2 (130584202).
2) CDP-diacylglycerol <=> Phosphatidylserine. Reaction R01800. No gene is listed for this step.
3) Phosphatidylserine <=> Phosphatidylethanolamine. Phosphatidylserine <=> Phosphatidylethanolamine + CO2 (R02055, EC 4.1.1.65). Catalysed by phosphatidylserine decarboxylase: PISD (130578038).

[Further reactions]
- Obtusifoliol <=> 4alpha-Methyl-5alpha-ergosta-8,14,24(28)-trien-3beta-ol. Obtusifoliol + 3 [Reduced NADPH---hemoprotein reductase] + 3 Oxygen <=> 4alpha-Methyl-5alpha-ergosta-8,14,24(28)-trien-3beta-ol + Formate + 3 [Oxidized NADPH---hemoprotein reductase] + 4 H2O (R05731, EC 1.14.14.154). Catalysed by sterol 14alpha-demethylase: 130582317.
- 4alpha-Methyl-5alpha-ergosta-8,14,24(28)-trien-3beta-ol <=> 4alpha-Methylfecosterol. 4alpha-Methyl-5alpha-ergosta-8,14,24(28)-trien-3beta-ol + NADPH + H+ <=> 4alpha-Methylfecosterol + NADP+ (R07483, EC 1.3.1.70). Catalysed by Delta14-sterol reductase: 130587143.
- Delta7-Avenasterol <=> 5-Dehydroavenasterol. Delta7-Avenasterol + 2 Ferrocytochrome b5 + Oxygen + 2 H+ <=> 5-Dehydroavenasterol + 2 Ferricytochrome b5 + 2 H2O (R07486, EC 1.14.19.20). Catalysed by Delta7-sterol 5-desaturase: SC5D.
- 5-Dehydroavenasterol <=> Isofucosterol (R07487, EC 1.3.1.21). Catalysed by 7-dehydrocholesterol reductase: DHCR7.
- Isofucosterol <=> beta-Sitosterol. Isofucosterol + NADPH + H+ <=> beta-Sitosterol + NADP+ (R07488, EC 1.3.1.-). Catalysed by Delta24-sterol reductase: DHCR24.
- Episterol <=> 5-Dehydroepisterol. Episterol + 2 Ferrocytochrome b5 + Oxygen + 2 H+ <=> 5-Dehydroepisterol + 2 Ferricytochrome b5 + 2 H2O (R07491, EC 1.14.19.20). Catalysed by Delta7-sterol 5-desaturase: SC5D.
- 5-Dehydroepisterol <=> 24-Methylenecholesterol (R07492, EC 1.3.1.21). Catalysed by 7-dehydrocholesterol reductase: DHCR7.
- 24-Methylenecholesterol <=> Campesterol. 24-Methylenecholesterol + NADPH + H+ <=> Campesterol + NADP+ (R07493, EC 1.3.1.-). Catalysed by Delta24-sterol reductase: DHCR24.
- (3S)-Citramalyl-CoA <=> Acetyl-CoA + Pyruvate (R00237, EC 4.1.3.25). Catalysed by (S)-citramalyl-CoA lyase: CLYBL (130573629).
- OPC8-CoA <=> trans-2-Enoyl-OPC8-CoA. OPC8-CoA + FAD <=> trans-2-Enoyl-OPC8-CoA + FADH2 (R07888, EC 1.3.3.6). Catalysed by acyl-CoA oxidase: ACOX3, ACOX1.
- 3-Oxo-OPC8-CoA <=> OPC6-CoA. OPC6-CoA + Acetyl-CoA <=> CoA + 3-Oxo-OPC8-CoA (R07891, EC 2.3.1.16). Catalysed by acetyl-CoA acyltransferase 1: ACAA1.
- OPC6-CoA <=> trans-2-Enoyl-OPC6-CoA. OPC6-CoA + FAD <=> trans-2-Enoyl-OPC6-CoA + FADH2 (R07892, EC 1.3.3.6). Catalysed by acyl-CoA oxidase: ACOX3, ACOX1.
- 3-Oxo-OPC6-CoA <=> OPC4-CoA. OPC4-CoA + Acetyl-CoA <=> CoA + 3-Oxo-OPC6-CoA (R07895, EC 2.3.1.16). Catalysed by acetyl-CoA acyltransferase 1: ACAA1.
- OPC4-CoA <=> trans-2-Enoyl-OPC4-CoA. OPC4-CoA + FAD <=> trans-2-Enoyl-OPC4-CoA + FADH2 (R07896, EC 1.3.3.6). Catalysed by acyl-CoA oxidase: ACOX3, ACOX1.
- 3-Oxo-OPC4-CoA <=> (+)-7-Isojasmonic acid CoA. (+)-7-Isojasmonic acid CoA + Acetyl-CoA <=> CoA + 3-Oxo-OPC4-CoA (R07899, EC 2.3.1.16). Catalysed by acetyl-CoA acyltransferase 1: ACAA1.
- Citrate <=> Acetyl-CoA. ATP + Citrate + CoA <=> ADP + Orthophosphate + Acetyl-CoA + Oxaloacetate (R00352, EC 2.3.3.8). Catalysed by ATP citrate (pro-S)-lyase: ACLY (130585415).
- (2S)-Ethylmalonyl-CoA <=> (2R)-Ethylmalonyl-CoA (R09979, EC 5.1.99.1). Catalysed by methylmalonyl-CoA/ethylmalonyl-CoA epimerase: MCEE.
- 2-Oxoglutarate <=> L-Glutamate. L-Glutamate + NADP+ + H2O <=> 2-Oxoglutarate + Ammonia + NADPH + H+ (R00248, EC 1.4.1.3). Catalysed by glutamate dehydrogenase (NAD(P)+): GLUD1 (130576629).
- D-Erythrose 4-phosphate + Glycerone phosphate <=> Sedoheptulose 1,7-bisphosphate. Sedoheptulose 1,7-bisphosphate <=> Glycerone phosphate + D-Erythrose 4-phosphate (R01829, EC 4.1.2.13). Catalysed by fructose-bisphosphate aldolase, class I: ALDOC, ALDOB.
- 3-Methyl-2-oxobutanoic acid <=> L-Valine. L-Valine + 2-Oxoglutarate <=> 3-Methyl-2-oxobutanoic acid + L-Glutamate (R01214, EC 2.6.1.42). Catalysed by branched-chain amino acid aminotransferase: BCAT1.
- (S)-3-Methyl-2-oxopentanoic acid <=> L-Isoleucine. L-Isoleucine + 2-Oxoglutarate <=> (S)-3-Methyl-2-oxopentanoic acid + L-Glutamate (R02199, EC 2.6.1.42). Catalysed by branched-chain amino acid aminotransferase: BCAT1.
- D-Glycerate <=> 2-Phospho-D-glycerate. D-Glycerate + ATP <=> 2-Phospho-D-glycerate + ADP (R08572, EC 2.7.1.165). Catalysed by glycerate 2-kinase: GLYCTK (130578600).
- Malonyl-[acp] methyl ester <=> 3-Ketoglutaryl-[acp] methyl ester. Malonyl-[acp] methyl ester + Malonyl-[acyl-carrier protein] <=> 3-Ketoglutaryl-[acp] methyl ester + CO2 + Acyl-carrier protein (R10115, EC 2.3.1.179). Catalysed by 3-oxoacyl-[acyl-carrier-protein] synthase II: OXSM.
- Glutaryl-[acp] methyl ester <=> 3-Ketopimeloyl-[acp] methyl ester. Glutaryl-[acp] methyl ester + Malonyl-[acyl-carrier protein] <=> 3-Ketopimeloyl-[acp] methyl ester + CO2 + Acyl-carrier protein (R10119, EC 2.3.1.179). Catalysed by 3-oxoacyl-[acyl-carrier-protein] synthase II: OXSM.
- alpha-D-Sedoheptulopyranose 7-phosphate <=> 2-epi-5-epi-Valiolone. alpha-D-Sedoheptulopyranose 7-phosphate <=> 2-epi-5-epi-Valiolone + Orthophosphate (R10937, EC 4.2.3.152). Catalysed by 2-epi-5-epi-valiolone synthase: 130573734.
- Dodecanoyl-[acyl-carrier protein] <=> Dodecanoic acid. Dodecanoyl-[acyl-carrier protein] + H2O <=> Acyl-carrier protein + Dodecanoic acid (R04014, EC 3.1.2.21). Catalysed by medium-chain acyl-[acyl-carrier-protein] hydrolase: OLAH (130583645).
- Uridine <=> alpha-D-Ribose 1-phosphate. Uridine + Orthophosphate <=> Uracil + alpha-D-Ribose 1-phosphate (R01876, EC 2.4.2.3). Catalysed by uridine phosphorylase: UPP1 (130576271), UPP2 (130585026).
- Riboflavin <=> FMN. ATP + Riboflavin <=> ADP + FMN (R00549, EC 2.7.1.26). Catalysed by riboflavin kinase: RFK (130573241).
- FMN <=> FAD. ATP + FMN <=> Diphosphate + FAD (R00161, EC 2.7.7.2). Catalysed by FAD synthetase: FLAD1 (130583219).
- 5-Methoxy-2-methyl-3-(all-trans-polyprenyl)benzene-1,4-diol <=> 3-Demethylubiquinol. 5-Methoxy-2-methyl-3-(all-trans-polyprenyl)benzene-1,4-diol + Reduced acceptor + Oxygen <=> 3-Demethylubiquinol + Acceptor + H2O (R12067, EC 1.14.99.60). Catalysed by 3-demethoxyubiquinol 3-hydroxylase: COQ7.
- L-Cystathionine <=> L-Homocysteine. L-Cystathionine + H2O <=> L-Homocysteine + Ammonia + Pyruvate (R01286, EC 4.4.1.13). Catalysed by kynurenine---oxoglutarate transaminase / cysteine-S-conjugate beta-lyase / glutamine---phenylpyruvate transaminase: KYAT3 (130578321).
- L-Homocysteine <=> L-Methionine. 5-Methyltetrahydrofolate + L-Homocysteine <=> Tetrahydrofolate + L-Methionine (R00946, EC 2.1.1.13). Catalysed by 5-methyltetrahydrofolate--homocysteine methyltransferase: MTR (130581400).
- Cob(II)yrinate a,c diamide <=> Adenosyl cobyrinate a,c diamide. 2 ATP + 2 Cob(II)yrinate a,c diamide + [Reduced NADPH---hemoprotein reductase] <=> 2 Triphosphate + 2 Adenosyl cobyrinate a,c diamide + [Oxidized NADPH---hemoprotein reductase] (R12184, EC 2.5.1.17). Catalysed by cob(I)alamin adenosyltransferase: MMAB (130580514).
- 5-Carboxy-2-pentenoyl-CoA <=> (3S)-3-Hydroxyadipyl-CoA. 5-Carboxy-2-pentenoyl-CoA + H2O <=> (3S)-3-Hydroxyadipyl-CoA (R06942, EC 4.2.1.17). Catalysed by enoyl-CoA hydratase: ECHS1; enoyl-CoA hydratase / 3-hydroxyacyl-CoA dehydrogenase / 3,2-trans-enoyl-CoA isomerase: EHHADH; enoyl-CoA hydratase / long-chain 3-hydroxyacyl-CoA dehydrogenase: HADHA.
- (3S)-3-Hydroxyadipyl-CoA <=> 3-Oxoadipyl-CoA. (3S)-3-Hydroxyadipyl-CoA + NAD+ <=> 3-Oxoadipyl-CoA + NADH + H+ (R06941, EC 1.1.1.35). Catalysed by 3-hydroxyacyl-CoA dehydrogenase: HADH; enoyl-CoA hydratase / 3-hydroxyacyl-CoA dehydrogenase / 3,2-trans-enoyl-CoA isomerase: EHHADH.
- Coproporphyrin III <=> Fe-coproporphyrin III. Fe-coproporphyrin III + 2 H+ <=> Coproporphyrin III + Fe2+ (R11329, EC 4.99.1.9). Catalysed by protoporphyrin/coproporphyrin ferrochelatase: FECH.
- D-Fructose 6-phosphate <=> D-Mannose 6-phosphate. D-Mannose 6-phosphate <=> D-Fructose 6-phosphate (R00772, EC 5.3.1.8). Catalysed by mannose-6-phosphate isomerase: MPI (130575076).
- Oxaloacetate <=> L-Aspartate. L-Aspartate + 2-Oxoglutarate <=> Oxaloacetate + L-Glutamate (R00355, EC 2.6.1.1). Catalysed by aspartate aminotransferase, cytoplasmic: GOT1; aspartate aminotransferase, mitochondrial: GOT2.
- Pyruvate <=> L-Alanine. L-Alanine + 2-Oxoglutarate <=> Pyruvate + L-Glutamate (R00258, EC 2.6.1.2). Catalysed by alanine transaminase: GPT2 (130579106).
- Glycine <=> 5-Aminolevulinate. Succinyl-CoA + Glycine <=> 5-Aminolevulinate + CoA + CO2 (R00830, EC 2.3.1.37). Catalysed by 5-aminolevulinate synthase: ALAS1 (130578592).
- 7,8-Dihydroneopterin 3'-triphosphate <=> 6-Carboxy-5,6,7,8-tetrahydropterin. 7,8-Dihydroneopterin 3'-triphosphate + H2O <=> 6-Carboxy-5,6,7,8-tetrahydropterin + Acetaldehyde + Triphosphate (R09959, EC 4.1.2.50). Catalysed by 6-pyruvoyltetrahydropterin/6-carboxytetrahydropterin synthase: PTS.
- Acetate <=> Acetyl-CoA. ATP + Acetate + CoA <=> AMP + Diphosphate + Acetyl-CoA (R00235, EC 6.2.1.1). Catalysed by acetyl-CoA synthetase: 130576450, ACSS1 (130581298), ACSS2 (130585153).
- L-Gulonate <=> L-Gulono-1,4-lactone. L-Gulono-1,4-lactone + H2O <=> L-Gulonate (R02933, EC 3.1.1.17). Catalysed by gluconolactonase: 130574733, 130574734.
- 2-Oxo-3-hydroxy-4-phosphobutanoate <=> O-Phospho-4-hydroxy-L-threonine. O-Phospho-4-hydroxy-L-threonine + 2-Oxoglutarate <=> 2-Oxo-3-hydroxy-4-phosphobutanoate + L-Glutamate (R05085, EC 2.6.1.52). Catalysed by phosphoserine aminotransferase: PSAT1.
- Thiamin monophosphate <=> Thiamine. Thiamin monophosphate + H2O <=> Thiamine + Orthophosphate (R02135, EC 3.1.3.1, 3.1.3.2). Catalysed by alkaline phosphatase: 130574142, 130574167, ALPL; low molecular weight phosphotyrosine protein phosphatase: ACP1 (130576898).
- Thiamine <=> Thiamin diphosphate. ATP + Thiamine <=> AMP + Thiamin diphosphate (R00619, EC 2.7.6.2). Catalysed by thiamine pyrophosphokinase: TPK1 (130573111).
- L-Tryptophan <=> Tryptamine. L-Tryptophan <=> Tryptamine + CO2 (R00685, EC 4.1.1.105, 4.1.1.28). Catalysed by aromatic-L-amino-acid/L-tryptophan decarboxylase: DDC.
- 2-trans,6-trans-Farnesal <=> Farnesoic acid. 2-trans,6-trans-Farnesal + NAD+ + H2O <=> Farnesoic acid + NADH + H+ (R08146, EC 1.2.1.3). Catalysed by aldehyde dehydrogenase (NAD+): ALDH3A2, ALDH2, ALDH16A1.
- Pregnenolone <=> Progesterone. Pregnenolone + NAD+ <=> Progesterone + NADH + H+ (R02216, EC 1.1.1.145, 5.3.3.1). Catalysed by 3beta-hydroxy-Delta5-steroid dehydrogenase / steroid Delta-isomerase: 130582277.
- (S)-Dihydroorotate <=> Orotate. (S)-Dihydroorotate + Quinone <=> Orotate + Hydroquinone (R01868, EC 1.3.5.2). Catalysed by dihydroorotate dehydrogenase: DHODH (130583610).
- Orotate + 5-Phospho-alpha-D-ribose 1-diphosphate <=> Orotidine 5'-phosphate. Orotidine 5'-phosphate + Diphosphate <=> Orotate + 5-Phospho-alpha-D-ribose 1-diphosphate (R01870, EC 2.4.2.10). Catalysed by uridine monophosphate synthetase: UMPS (130574997).
- Orotidine 5'-phosphate <=> UMP. Orotidine 5'-phosphate <=> UMP + CO2 (R00965, EC 4.1.1.23). Catalysed by uridine monophosphate synthetase: UMPS.
- Urate <=> 5-Hydroxyisourate. Urate + Oxygen + H2O <=> 5-Hydroxyisourate + Hydrogen peroxide (R02106, EC 1.7.3.3). Catalysed by urate oxidase: 130578622.
- L-Threonine <=> 2-Oxobutanoate. L-Threonine <=> 2-Oxobutanoate + Ammonia (R00996, EC 4.3.1.19). Catalysed by threonine dehydratase: 130573056; L-serine/L-threonine ammonia-lyase: SDSL.
- L-Cystathionine <=> L-Cysteine. L-Cystathionine + H2O <=> L-Cysteine + Ammonia + 2-Oxobutanoate (R01001, EC 4.4.1.1). Catalysed by cystathionine gamma-lyase: CTH (130587903).

Name of this pathway: Metabolic pathways - Malurus melanocephalus (red-backed fairy wren)
KEGG pathway mmea01100
